S. cerevisiae genome-scale model (karinsasaki/metabolic-networks-modelling): NAD biosynthesis
Organism: Saccharomyces cerevisiae S288C
14 reactions and 8 genes.

- FAD_C27H33N9O15P2 [mitochondria] + L-aspartate_C4H7NO4 [cytosol] -> iminoaspartate_C4H5NO4 [cytosol] + FADH2_C27H35N9O15P2 [mitochondria]. Aspartate oxidase (EC 1.4.3.-), no gene assigned.
- iminoaspartate_C4H5NO4 + glycerone phosphate_C3H7O6P -> phosphate_H3O4P + quinolinate_C7H5NO4 in the cytosol. Quinolate synthase (EC 1.4.3.16), no gene assigned.
- adenosine_C10H13N5O4 + phosphate_H3O4P <-> adenine_C5H5N5 + alpha-D-ribose 1-phosphate_C5H11O8P in the cytosol. Purine-nucleoside phosphorylase (EC 2.4.2.1), no gene assigned.
- guanosine_C10H13N5O5 + phosphate_H3O4P <-> guanine_C5H5N5O + alpha-D-ribose 1-phosphate_C5H11O8P in the cytosol. Purine-nucleoside phosphorylase (EC 2.4.2.1), no gene assigned.
- 5-phospho-alpha-D-ribose 1-diphosphate_C5H13O14P3 + quinolinate_C7H5NO4 -> CO2_CO2 + nicotinate D-ribonucleotide_C11H14NO9P + diphosphate_H4O7P2 in the cytosol. Nicotinate-nucleotide pyrophosphorylase [carboxylating] (EC 2.4.2.19), encoded by BNA6 [YFR047C].
- ATP_C10H16N5O13P3 + nicotinate D-ribonucleotide_C11H14NO9P -> deamido-NAD(+)_C21H26N6O15P2 + diphosphate_H4O7P2 in the cytosol. Nicotinamide-nucleotide adenylyltransferase 1 (EC 2.7.7.1), encoded by NMA1 [YLR328W].
- ATP_C10H16N5O13P3 + deamido-NAD(+)_C21H26N6O15P2 + NH3_H3N -> AMP_C10H14N5O7P + NAD(+)_C21H27N7O14P2 + diphosphate_H4O7P2 in the cytosol. Glutamine-dependent NAD(+) synthetase (EC 6.3.5.1), encoded by QNS1 [YHR074W].
- ATP_C10H16N5O13P3 + NAD(+)_C21H27N7O14P2 -> ADP_C10H15N5O10P2 + NADP(+)_C21H28N7O17P3 in the cytosol. NAD(+) kinase (EC 2.7.1.23), encoded by UTR1 [YJR049C].
- NADP(+)_C21H28N7O17P3 -> NAD(+)_C21H27N7O14P2 + phosphate_H3O4P in the cytosol. NADP phosphatase (EC 3.1.2.-), no gene assigned.
- ATP_C10H16N5O13P3 + NAD(+)_C21H27N7O14P2 -> ADP_C10H15N5O10P2 + NADP(+)_C21H28N7O17P3 in the cytosol. ATP-NADH kinase (EC 2.7.1.-), encoded by YEF1 [YEL041W].
- ATP_C10H16N5O13P3 + NAD(+)_C21H27N7O14P2 -> ADP_C10H15N5O10P2 + NADP(+)_C21H28N7O17P3 in the cytosol. NADH kinase POS5, mitochondrial (EC 2.7.1.86), encoded by POS5 [YPL188W].
- NAD(+)_C21H27N7O14P2 -> 5-deoxy-D-ribofuranos-5-yl-ADP_C15H23N5O14P2 + nicotinamide_C6H6N2O in the cytosol. NAD+ nucleosidase (EC 3.2.2.5), no gene assigned.
- nicotinamide_C6H6N2O <-> NH3_H3N + nicotinate_C6H5NO2 in the cytosol. Nicotinamidase (EC 3.5.1.19), encoded by PNC1 [YGL037C].
- 5-phospho-alpha-D-ribose 1-diphosphate_C5H13O14P3 + nicotinate_C6H5NO2 -> nicotinate D-ribonucleotide_C11H14NO9P + diphosphate_H4O7P2 in the cytosol. Nicotinate phosphoribosyltransferase (EC 2.4.2.11), encoded by NPT1 [YOR209C].

Genes: PNC1, NPT1, BNA6, NMA1, QNS1, UTR1, YEF1, POS5